Microbial metabolism in diverse environments - Mycobacterium marinum M (part 3 of 3)
KEGG pathway mmi01120
Organism: Mycobacterium marinum M (Prokaryotes > Bacteria > Actinomycetota > Mycobacterium)
Derived from the reference map by orthology, which does not show that the pathway is active here.

## Further reactions
  3-[(3aS,4S,7aS)-7a-Methyl-1,5-dioxo-octahydro-1H-inden-4-yl]propanoate <=> 3-[(3aS,4S,7aS)-7a-Methyl-1,5-dioxo-octahydro-1H-inden-4-yl]propanoyl-CoA. ATP + 3-[(3aS,4S,7aS)-7a-Methyl-1,5-dioxo-octahydro-1H-inden-4-yl]propanoate + CoA <=> AMP + Diphosphate + 3-[(3aS,4S,7aS)-7a-Methyl-1,5-dioxo-octahydro-1H-inden-4-yl]propanoyl-CoA (R10769, EC 6.2.1.41). Catalysed by HIP---CoA ligase: fadD3_2 (MMAR_4688), fadD3 (MMAR_5050).
  3-[(3aS,4S,7aS)-7a-Methyl-1,5-dioxo-octahydro-1H-inden-4-yl]propanoyl-CoA <=> 3-[(3aS,4S,5R,7aS)-5-Hydroxy-7a-methyl-1-oxooctahydro-1H-inden-4-yl]propanoyl-CoA (R13475, EC 1.1.-.-). Catalysed by hydroxylacyl dehydrogenase: MMAR_5048.
  Cyclohexanone <=> epsilon-Caprolactone. Cyclohexanone + Oxygen + NADPH + H+ <=> epsilon-Caprolactone + NADP+ + H2O (R02231, EC 1.14.13.22). Catalysed by cyclohexanone monooxygenase: MMAR_0309, MMAR_0403.
  N-Succinyl-LL-2,6-diaminoheptanedioate <=> LL-2,6-Diaminoheptanedioate. N-Succinyl-LL-2,6-diaminoheptanedioate + H2O <=> Succinate + LL-2,6-Diaminoheptanedioate (R02734, EC 3.5.1.18). Catalysed by succinyl-diaminopimelate desuccinylase: dapE (MMAR_4235).
  LL-2,6-Diaminoheptanedioate <=> meso-2,6-Diaminoheptanedioate (R02735, EC 5.1.1.7). Catalysed by diaminopimelate epimerase: dapF (MMAR_1987).
  meso-2,6-Diaminoheptanedioate <=> L-Lysine. meso-2,6-Diaminoheptanedioate <=> L-Lysine + CO2 (R00451, EC 4.1.1.20). Catalysed by diaminopimelate decarboxylase: lysA (MMAR_4104).
  L-Fuculose 1-phosphate <=> (S)-Lactaldehyde + Glycerone phosphate. L-Fuculose 1-phosphate <=> Glycerone phosphate + (S)-Lactaldehyde (R02262, EC 4.1.2.17). Catalysed by L-fuculose-phosphate aldolase: fucA (MMAR_1064), MMAR_2153.
  2-Hydroxycyclohexan-1-one <=> 1-Oxa-2-oxo-3-hydroxycycloheptane. NADPH + 2-Hydroxycyclohexan-1-one + H+ + Oxygen <=> NADP+ + 1-Oxa-2-oxo-3-hydroxycycloheptane + H2O (R06622, EC 1.14.13.22). Catalysed by cyclohexanone monooxygenase: MMAR_0309, MMAR_0403.
  2-Carboxy-2,5-dihydro-5-oxofuran-2-acetate <=> 2-Oxo-2,3-dihydrofuran-5-acetate. 2-Carboxy-2,5-dihydro-5-oxofuran-2-acetate <=> 2-Oxo-2,3-dihydrofuran-5-acetate + CO2 (R03470, EC 4.1.1.44). Catalysed by 4-carboxymuconolactone decarboxylase: MMAR_4001, MMAR_4925.
  D-Allose 6-phosphate <=> D-Allulose 6-phosphate (R09030, EC 5.3.1.6). Catalysed by ribose 5-phosphate isomerase B: rpiB.
  3-Hydroxy-3-(4-methylpent-3-en-1-yl)glutaryl-CoA <=> 7-Methyl-3-oxo-6-octenoyl-CoA. 3-Hydroxy-3-(4-methylpent-3-en-1-yl)glutaryl-CoA <=> 7-Methyl-3-oxo-6-octenoyl-CoA + Acetate (R08090, EC 4.1.3.4). Catalysed by hydroxymethylglutaryl-CoA lyase: MMAR_1493.
  7-Methyl-3-oxo-6-octenoyl-CoA <=> 5-Methylhex-4-enoyl-CoA + Acetyl-CoA. 7-Methyl-3-oxo-6-octenoyl-CoA + CoA <=> 5-Methylhex-4-enoyl-CoA + Acetyl-CoA (R08091, EC 2.3.1.16). Catalysed by acetyl-CoA acyltransferase: fadA5, fadA6_1, ltp1_1, fadA6_4, ltp1, fadA6_3, fadA6_2.
  (2E)-5-Methylhexa-2,4-dienoyl-CoA <=> 3-Hydroxy-5-methylhex-4-enoyl-CoA. (2E)-5-Methylhexa-2,4-dienoyl-CoA + H2O <=> 3-Hydroxy-5-methylhex-4-enoyl-CoA (R08093, EC 4.2.1.17). Catalysed by enoyl-CoA hydratase: echA17, echA12, echA8; 3-hydroxyacyl-CoA dehydrogenase / enoyl-CoA hydratase / 3-hydroxybutyryl-CoA epimerase: fadB.
  3-Hydroxy-5-methylhex-4-enoyl-CoA <=> 5-Methyl-3-oxo-4-hexenoyl-CoA. 3-Hydroxy-5-methylhex-4-enoyl-CoA + NAD+ <=> 5-Methyl-3-oxo-4-hexenoyl-CoA + NADH + H+ (R08094, EC 1.1.1.35). Catalysed by 3-hydroxyacyl-CoA dehydrogenase / enoyl-CoA hydratase / 3-hydroxybutyryl-CoA epimerase: fadB.
  5-Methyl-3-oxo-4-hexenoyl-CoA <=> 3-Methylcrotonyl-CoA. 5-Methyl-3-oxo-4-hexenoyl-CoA + CoA <=> 3-Methylcrotonyl-CoA + Acetyl-CoA (R08095, EC 2.3.1.16). Catalysed by acetyl-CoA acyltransferase: fadA5, fadA6_1, ltp1_1, fadA6_4, ltp1, fadA6_3, fadA6_2.
  O-Phospho-L-serine <=> 3-Phosphonooxypyruvate. O-Phospho-L-serine + 2-Oxoglutarate <=> 3-Phosphonooxypyruvate + L-Glutamate (R04173, EC 2.6.1.52). Catalysed by phosphoserine aminotransferase: serC (MMAR_4648).
  2,3,4,5-Tetrahydrodipicolinate <=> (2S,4S)-4-Hydroxy-2,3,4,5-tetrahydrodipicolinate. 2,3,4,5-Tetrahydrodipicolinate + NAD+ + H2O <=> (2S,4S)-4-Hydroxy-2,3,4,5-tetrahydrodipicolinate + NADH + H+ (R04198, EC 1.17.1.8). Catalysed by 4-hydroxy-tetrahydrodipicolinate reductase: MMAR_1936, dapB (MMAR_1938).
  2,3,4,5-Tetrahydrodipicolinate <=> (2S,4S)-4-Hydroxy-2,3,4,5-tetrahydrodipicolinate. 2,3,4,5-Tetrahydrodipicolinate + NADP+ + H2O <=> (2S,4S)-4-Hydroxy-2,3,4,5-tetrahydrodipicolinate + NADPH + H+ (R04199, EC 1.17.1.8). Catalysed by 4-hydroxy-tetrahydrodipicolinate reductase: MMAR_1936, dapB.
  Protoanemonin <=> cis-Acetylacrylate. Protoanemonin + H2O <=> cis-Acetylacrylate (R05510, EC 3.1.1.45). Catalysed by carboxymethylenebutenolidase: MMAR_1955, MMAR_3032, MMAR_3553.
  2,3,4,5-Tetrahydrodipicolinate <=> N-Succinyl-2-L-amino-6-oxoheptanedioate. Succinyl-CoA + 2,3,4,5-Tetrahydrodipicolinate + H2O <=> CoA + N-Succinyl-2-L-amino-6-oxoheptanedioate (R04365, EC 2.3.1.117). Catalysed by 2,3,4,5-tetrahydropyridine-2,6-dicarboxylate N-succinyltransferase: MMAR_4236.
  N-Succinyl-LL-2,6-diaminoheptanedioate <=> N-Succinyl-2-L-amino-6-oxoheptanedioate. N-Succinyl-LL-2,6-diaminoheptanedioate + 2-Oxoglutarate <=> N-Succinyl-2-L-amino-6-oxoheptanedioate + L-Glutamate (R04475, EC 2.6.1.17). Catalysed by acetylornithine/N-succinyldiaminopimelate aminotransferase: argD (MMAR_2465); N-succinyldiaminopimelate aminotransferase: MMAR_4678.
  cis-4-Carboxymethylenebut-2-en-4-olide <=> 2-Maleylacetate. cis-4-Carboxymethylenebut-2-en-4-olide + H2O <=> 2-Maleylacetate (R03893, EC 3.1.1.45). Catalysed by carboxymethylenebutenolidase: MMAR_1955, MMAR_3032, MMAR_3553.
  1,2-Dichloroethane <=> 2-Chloroethanol. 1,2-Dichloroethane + H2O <=> 2-Chloroethanol + Hydrochloric acid (R05284, EC 3.8.1.5). Catalysed by haloalkane dehalogenase: dhaA_1 (MMAR_0112), MMAR_2710, MMAR_3472, dhaA (MMAR_4113), MMAR_4428.
  Chloroacetaldehyde <=> Chloroacetic acid. Chloroacetaldehyde + NAD+ + H2O <=> Chloroacetic acid + NADH + H+ (R05286, EC 1.2.1.3). Catalysed by aldehyde dehydrogenase (NAD+): MMAR_0359, MMAR_0472, MMAR_2875, MMAR_3965, aldA_1, aldA_2, MMAR_4714, aldA.
  Chloroacetic acid <=> Glycolate. Chloroacetic acid + H2O <=> Glycolate + Hydrochloric acid (R05287, EC 3.8.1.2). Catalysed by 2-haloacid dehalogenase: MMAR_3371.
  trans-1,3-Dichloropropene <=> trans-3-Chloro-2-propene-1-ol. trans-1,3-Dichloropropene + H2O <=> trans-3-Chloro-2-propene-1-ol + Hydrochloric acid (R05367, EC 3.8.1.5). Catalysed by haloalkane dehalogenase: dhaA_1, MMAR_2710, MMAR_3472, dhaA, MMAR_4428.
  trans-3-Chloro-2-propene-1-ol <=> trans-3-Chloroallyl aldehyde. trans-3-Chloro-2-propene-1-ol + NAD+ <=> trans-3-Chloroallyl aldehyde + NADH + H+ (R05233, EC 1.1.1.1). Catalysed by alcohol dehydrogenase: MMAR_3163; S-(hydroxymethyl)glutathione dehydrogenase / alcohol dehydrogenase: adhB; acetaldehyde dehydrogenase / alcohol dehydrogenase: MMAR_4110; alcohol dehydrogenase, propanol-preferring: adhA, adhX.
  trans-3-Chloroallyl aldehyde <=> trans-3-Chloroacrylic acid. trans-3-Chloroallyl aldehyde + H2O <=> trans-3-Chloroacrylic acid + 2 H+ (R05237, EC 1.2.1.3). Catalysed by aldehyde dehydrogenase (NAD+): MMAR_0359, MMAR_0472, MMAR_2875, MMAR_3965, aldA_1, aldA_2, MMAR_4714, aldA.
  cis-1,3-Dichloropropene <=> cis-3-Chloro-2-propene-1-ol. cis-1,3-Dichloropropene + H2O <=> cis-3-Chloro-2-propene-1-ol + Hydrochloric acid (R05368, EC 3.8.1.5). Catalysed by haloalkane dehalogenase: dhaA_1, MMAR_2710, MMAR_3472, dhaA, MMAR_4428.
  cis-3-Chloro-2-propene-1-ol <=> cis-3-Chloroallyl aldehyde. cis-3-Chloro-2-propene-1-ol + NAD+ <=> cis-3-Chloroallyl aldehyde + NADH + H+ (R05234, EC 1.1.1.1). Catalysed by alcohol dehydrogenase: MMAR_3163; S-(hydroxymethyl)glutathione dehydrogenase / alcohol dehydrogenase: adhB; acetaldehyde dehydrogenase / alcohol dehydrogenase: MMAR_4110; alcohol dehydrogenase, propanol-preferring: adhA, adhX.
  cis-3-Chloroallyl aldehyde <=> cis-3-Chloroacrylic acid. cis-3-Chloroallyl aldehyde + H2O <=> cis-3-Chloroacrylic acid + 2 H+ (R05238, EC 1.2.1.3). Catalysed by aldehyde dehydrogenase (NAD+): MMAR_0359, MMAR_0472, MMAR_2875, MMAR_3965, aldA_1, aldA_2, MMAR_4714, aldA.
  1,3,4,6-Tetrachloro-1,4-cyclohexadiene <=> 2,4,5-Trichloro-2,5-cyclohexadiene-1-ol. 1,3,4,6-Tetrachloro-1,4-cyclohexadiene + H2O <=> 2,4,5-Trichloro-2,5-cyclohexadiene-1-ol + Hydrochloric acid (R05369, EC 3.8.1.5). Catalysed by haloalkane dehalogenase: dhaA_1, MMAR_2710, MMAR_3472, dhaA, MMAR_4428.
  2,4,5-Trichloro-2,5-cyclohexadiene-1-ol <=> 2,5-Dichloro-2,5-cyclohexadiene-1,4-diol. 2,4,5-Trichloro-2,5-cyclohexadiene-1-ol + H2O <=> 2,5-Dichloro-2,5-cyclohexadiene-1,4-diol + Hydrochloric acid (R05370, EC 3.8.1.5). Catalysed by haloalkane dehalogenase: dhaA_1, MMAR_2710, MMAR_3472, dhaA, MMAR_4428.
  2,4-Dichlorophenol <=> 3,5-Dichlorocatechol. 2,4-Dichlorophenol + Oxygen + NADPH + H+ <=> 3,5-Dichlorocatechol + NADP+ + H2O (R03997, EC 1.14.13.20). Catalysed by 2,4-dichlorophenol 6-monooxygenase: MMAR_3384.
  Benzoylacetyl-CoA <=> Benzoyl-CoA. Benzoylacetyl-CoA + CoA <=> Benzoyl-CoA + Acetyl-CoA (R05506, EC 2.3.1.16). Catalysed by acetyl-CoA acyltransferase: fadA5, fadA6_1, ltp1_1, fadA6_4, ltp1, fadA6_3, fadA6_2.
  3-(2,3-Dihydroxyphenyl)propanoate <=> 2-Hydroxy-6-oxonona-2,4-diene-1,9-dioate. 3-(2,3-Dihydroxyphenyl)propanoate + Oxygen <=> 2-Hydroxy-6-oxonona-2,4-diene-1,9-dioate (R04376, EC 1.13.11.16). Catalysed by 2,3-dihydroxyphenylpropionate 1,2-dioxygenase: mhpB.
  3-(3-Hydroxyphenyl)propanoic acid <=> 3-(2,3-Dihydroxyphenyl)propanoate. 3-(3-Hydroxyphenyl)propanoic acid + Oxygen + NADH + H+ <=> 3-(2,3-Dihydroxyphenyl)propanoate + H2O + NAD+ (R06786, EC 1.14.13.127). Catalysed by 3-(3-hydroxy-phenyl)propionate hydroxylase: MMAR_1503, MMAR_2987, MMAR_4777.
  Phenylpropanoate <=> cis-3-(Carboxy-ethyl)-3,5-cyclo-hexadiene-1,2-diol. Phenylpropanoate + Oxygen + NADH + H+ <=> cis-3-(Carboxy-ethyl)-3,5-cyclo-hexadiene-1,2-diol + NAD+ (R06782, EC 1.14.12.19). Catalysed by 3-phenylpropionate/trans-cinnamate dioxygenase ferredoxin reductase component: MMAR_3153.
  4-Chlorophenol <=> 4-Chlorocatechol. 4-Chlorophenol + Oxygen + NADPH + H+ <=> 4-Chlorocatechol + NADP+ + H2O (R05441, EC 1.14.13.20). Catalysed by 2,4-dichlorophenol 6-monooxygenase: MMAR_3384.
  cis-2-Chloro-4-carboxymethylenebut-2-en-1,4-olide <=> 2-Chloromaleylacetate. cis-2-Chloro-4-carboxymethylenebut-2-en-1,4-olide + H2O <=> 2-Chloromaleylacetate (R05511, EC 3.1.1.45). Catalysed by carboxymethylenebutenolidase: MMAR_1955, MMAR_3032, MMAR_3553.
  trans-4-Carboxymethylenebut-2-en-4-olide <=> 2-Maleylacetate. trans-4-Carboxymethylenebut-2-en-4-olide + H2O <=> 2-Maleylacetate (R06838, EC 3.1.1.45). Catalysed by carboxymethylenebutenolidase: MMAR_1955, MMAR_3032, MMAR_3553.
  Biuret <=> Urea-1-carboxylate. Biuret + H2O <=> Urea-1-carboxylate + Ammonia (R05563, EC 3.5.1.84). Catalysed by biuret amidohydrolase: MMAR_2657.
  (R)-Limonene <=> Limonene-1,2-epoxide. (R)-Limonene + NADH + Oxygen + H+ <=> Limonene-1,2-epoxide + NAD+ + H2O (R06398, EC 1.14.13.107). Catalysed by limonene 1,2-monooxygenase: MMAR_2824, MMAR_5115.
  Limonene-1,2-epoxide <=> Limonene-1,2-diol. Limonene-1,2-epoxide + H2O <=> Limonene-1,2-diol (R05784, EC 3.3.2.8). Catalysed by limonene-1,2-epoxide hydrolase: MMAR_1973.
  2,5-Dichloro-carboxymethylenebut-2-en-4-olide <=> 2,5-Dichloro-4-oxohex-2-enedioate. 2,5-Dichloro-carboxymethylenebut-2-en-4-olide + H2O <=> 2,5-Dichloro-4-oxohex-2-enedioate (R06835, EC 3.1.1.45). Catalysed by carboxymethylenebutenolidase: MMAR_1955, MMAR_3032, MMAR_3553.
  4'-Hydroxyacetophenone <=> 4-Hydroxyphenyl acetate. 4'-Hydroxyacetophenone + NADPH + H+ + Oxygen <=> 4-Hydroxyphenyl acetate + NADP+ + H2O (R06892, EC 1.14.13.84). Catalysed by 4-hydroxyacetophenone monooxygenase: MMAR_2622, MMAR_2789.
  4-Hydroxyphenacyl alcohol <=> 4-Hydroxybenzoate. 4-Hydroxyphenacyl alcohol + Oxygen <=> 4-Hydroxybenzoate + Formate (R01305, EC 1.13.11.41). Catalysed by 2,4'-dihydroxyacetophenone dioxygenase: MMAR_2602, MMAR_3325, MMAR_3327.
  1-Hydroxymethylnaphthalene <=> 1-Naphthaldehyde. 1-Hydroxymethylnaphthalene + NAD+ <=> 1-Naphthaldehyde + NADH + H+ (R06917, EC 1.1.1.1). Catalysed by alcohol dehydrogenase: MMAR_3163; S-(hydroxymethyl)glutathione dehydrogenase / alcohol dehydrogenase: adhB; acetaldehyde dehydrogenase / alcohol dehydrogenase: MMAR_4110; alcohol dehydrogenase, propanol-preferring: adhA, adhX.
  (2-Naphthyl)methanol <=> 2-Naphthaldehyde. (2-Naphthyl)methanol + NAD+ <=> 2-Naphthaldehyde + NADH + H+ (R06927, EC 1.1.1.1). Catalysed by alcohol dehydrogenase: MMAR_3163; S-(hydroxymethyl)glutathione dehydrogenase / alcohol dehydrogenase: adhB; acetaldehyde dehydrogenase / alcohol dehydrogenase: MMAR_4110; alcohol dehydrogenase, propanol-preferring: adhA, adhX.
  2-Phenylacetamide <=> Phenylacetic acid. 2-Phenylacetamide + H2O <=> Phenylacetic acid + Ammonia (R02540, EC 3.5.1.4). Catalysed by amidase: gatA_1, amiD, amiC, MMAR_2765, amiC_1, amiA2, amiB2, amiC_2.
  beta-1,2,3,4,5,6-Hexachlorocyclohexane <=> beta-2,3,4,5,6-Pentachlorocyclohexanol. beta-1,2,3,4,5,6-Hexachlorocyclohexane + H2O <=> beta-2,3,4,5,6-Pentachlorocyclohexanol + Hydrochloric acid (R07669, EC 3.8.1.5). Catalysed by haloalkane dehalogenase: dhaA_1, MMAR_2710, MMAR_3472, dhaA, MMAR_4428.
  beta-2,3,4,5,6-Pentachlorocyclohexanol <=> beta-2,3,5,6-Tetrachloro-1,4-cyclohexanediol. beta-2,3,4,5,6-Pentachlorocyclohexanol + H2O <=> beta-2,3,5,6-Tetrachloro-1,4-cyclohexanediol + Hydrochloric acid (R07670, EC 3.8.1.5). Catalysed by haloalkane dehalogenase: dhaA_1, MMAR_2710, MMAR_3472, dhaA, MMAR_4428.
  Thiobenzamide <=> Thiobenzamide S-oxide. Thiobenzamide + Oxygen + NADPH + H+ <=> Thiobenzamide S-oxide + NADP+ + H2O (R07836, EC 1.14.13.-). Catalysed by monooxygenase: MMAR_5279, ethA (MMAR_5404).
  Thiobenzamide S-oxide <=> Thiobenzamide S,S-dioxide. Thiobenzamide S-oxide + NADPH + H+ + Oxygen <=> Thiobenzamide S,S-dioxide + NADP+ + H2O (R07837, EC 1.14.13.-). Catalysed by monooxygenase: MMAR_5279, ethA.
  Benzamide <=> Benzoate. Benzamide + H2O <=> Benzoate + Ammonia (R05590, EC 3.5.1.4). Catalysed by amidase: gatA_1, amiD, amiC, MMAR_2765, amiC_1, amiA2, amiB2, amiC_2.
  2,4-Diamino-6-nitrotoluene <=> 2,4-Diamino-6-hydroxylaminotoluene (R08034, EC 1.12.99.6). Catalysed by hydrogenase large subunit: hyaB (MMAR_1869); hydrogenase small subunit: hyaA (MMAR_1870).
  2,4-Diamino-6-nitrotoluene <=> 4-Acetamido-2-amino-6-nitrotoluene. 2,4-Diamino-6-nitrotoluene + Acetyl-CoA <=> 4-Acetamido-2-amino-6-nitrotoluene + CoA (R08036, EC 2.3.1.5). Catalysed by arylamine N-acetyltransferase: nat (MMAR_5055).
  Links (R)-(+)-Citronellal and Citronellate. (R)-(+)-Citronellal + NAD+ + H2O <=> Citronellate + NADH + H+ (R08087, EC 1.2.1.-). Catalysed by citronellol/citronellal dehydrogenase: MMAR_1333.
  Links (S)-(-)-Citronellal and Citronellate. (S)-(-)-Citronellal + NAD+ + H2O <=> Citronellate + NADH + H+ (R08096, EC 1.2.1.-). Catalysed by citronellol/citronellal dehydrogenase: MMAR_1333.
  5-Fluoromuconolactone <=> 2-Maleylacetate. 5-Fluoromuconolactone + H2O <=> 2-Maleylacetate + Hydrofluoric acid (R08120, EC 3.1.1.45). Catalysed by carboxymethylenebutenolidase: MMAR_1955, MMAR_3032, MMAR_3553.
  4-Fluoromuconolactone <=> 2-Maleylacetate. 4-Fluoromuconolactone + H2O <=> 2-Maleylacetate + Hydrofluoric acid (R08121, EC 3.1.1.45). Catalysed by carboxymethylenebutenolidase: MMAR_1955, MMAR_3032, MMAR_3553.
  2,3,5-Trichlorodienelactone <=> 2,3,5-Trichloromaleylacetate. 2,3,5-Trichlorodienelactone + H2O <=> 2,3,5-Trichloromaleylacetate (R09136, EC 3.1.1.45). Catalysed by carboxymethylenebutenolidase: MMAR_1955, MMAR_3032, MMAR_3553.
  3-Chloro-2-methyldienelactone <=> 3-Chloro-2-methylmaleylacetate. 3-Chloro-2-methyldienelactone + H2O <=> 3-Chloro-2-methylmaleylacetate (R09220, EC 3.1.1.45). Catalysed by carboxymethylenebutenolidase: MMAR_1955, MMAR_3032, MMAR_3553.
  2-Chloro-5-methyl-cis-dienelactone <=> 2-Chloro-5-methylmaleylacetate. 2-Chloro-5-methyl-cis-dienelactone + H2O <=> 2-Chloro-5-methylmaleylacetate (R09222, EC 3.1.1.45). Catalysed by carboxymethylenebutenolidase: MMAR_1955, MMAR_3032, MMAR_3553.
  (S)-Limonene <=> (4S)-Limonene-1,2-epoxide. (S)-Limonene + NADH + H+ + Oxygen <=> (4S)-Limonene-1,2-epoxide + NAD+ + H2O (R09385, EC 1.14.13.107). Catalysed by limonene 1,2-monooxygenase: MMAR_2824, MMAR_5115.
  (4S)-Limonene-1,2-epoxide <=> (1R,2R,4S)-Limonene-1,2-diol. (4S)-Limonene-1,2-epoxide + H2O <=> (1R,2R,4S)-Limonene-1,2-diol (R09387, EC 3.3.2.8). Catalysed by limonene-1,2-epoxide hydrolase: MMAR_1973.
  (S)-Limonene <=> (4S)-Limonene-1,2-epoxide. (S)-Limonene + NADPH + Oxygen + H+ <=> (4S)-Limonene-1,2-epoxide + NADP+ + H2O (R09389, EC 1.14.13.107). Catalysed by limonene 1,2-monooxygenase: MMAR_2824, MMAR_5115.
  (R)-Limonene <=> Limonene-1,2-epoxide. (R)-Limonene + NADPH + Oxygen + H+ <=> Limonene-1,2-epoxide + NADP+ + H2O (R09393, EC 1.14.13.107). Catalysed by limonene 1,2-monooxygenase: MMAR_2824, MMAR_5115.
  Cholesterol <=> Cholest-4-en-3-one. Cholesterol + NAD+ <=> Cholest-4-en-3-one + NADH + H+ (R09920, EC 1.1.1.145, 5.3.3.1). Catalysed by 3beta-hydroxy-Delta5-steroid dehydrogenase / steroid Delta-isomerase: MMAR_4359.
  5alpha-Androstane-3,17-dione <=> Androstenedione. 5alpha-Androstane-3,17-dione + Acceptor <=> Androstenedione + Reduced acceptor (R01834, EC 1.3.99.5). Catalysed by 3-oxo-5alpha-steroid 4-dehydrogenase: MMAR_0205.
  5-Androstene-3,17-dione <=> Androstenedione (R09955, EC 5.3.3.1). Catalysed by steroid Delta-isomerase: MMAR_4382, MMAR_4937, MMAR_5010.
  Links beta-Citronellol and (R)-(+)-Citronellal. beta-Citronellol + NAD+ <=> (R)-(+)-Citronellal + NADH + H+ (R10125, EC 1.1.1.-). Catalysed by citronellol/citronellal dehydrogenase: MMAR_1333.
  Links (-)-Citronellol and (S)-(-)-Citronellal. (-)-Citronellol + NAD+ <=> (S)-(-)-Citronellal + NADH + H+ (R10126, EC 1.1.1.-). Catalysed by citronellol/citronellal dehydrogenase: MMAR_1333.
  Methanesulfonic acid <=> Sulfite. Methanesulfonic acid + Reduced FMN + Oxygen <=> FMN + Sulfite + H2O + Formaldehyde (R10206, EC 1.14.14.34, 1.14.14.5). Catalysed by alkanesulfonate monooxygenase: fgd2 (MMAR_4200).
  3,24-Dioxocholest-4-en-26-oyl-CoA <=> 3-Oxochol-4-en-24-oyl-CoA. 3,24-Dioxocholest-4-en-26-oyl-CoA + CoA <=> 3-Oxochol-4-en-24-oyl-CoA + Propanoyl-CoA (R13467, EC 2.3.1.16). Catalysed by acetyl-CoA acyltransferase: fadA5, fadA6_1, ltp1_1, fadA6_4, ltp1, fadA6_3, fadA6_2.
  3-Oxochol-4-en-24-oyl-CoA <=> 3-Oxochol-4,22-dien-24-oyl-CoA. 3-Oxochol-4-en-24-oyl-CoA + Acceptor <=> 3-Oxochol-4,22-dien-24-oyl-CoA + Reduced acceptor (R13468, EC 1.3.99.-). Catalysed by 3-oxochol-4-en-24-oyl-CoA dehydrogenase: fadE34 (MMAR_5068).
  (22S)-Hydroxy-3-oxochol-4-en-24-oyl-CoA <=> 3,22-Dioxochol-4-en-24-oyl-CoA. (22S)-Hydroxy-3-oxochol-4-en-24-oyl-CoA + NAD+ <=> 3,22-Dioxochol-4-en-24-oyl-CoA + NADH + H+ (R13470, EC 1.1.1.-). Catalysed by (22S)-hydroxy-3-oxochol-4-en-24-oyl-CoA dehydrogenase: MMAR_4990.
  3,22-Dioxochol-4-en-24-oyl-CoA <=> 3-Oxopregnene-20-carboxyl-CoA. 3,22-Dioxochol-4-en-24-oyl-CoA + CoA <=> 3-Oxopregnene-20-carboxyl-CoA + Acetyl-CoA (R13471, EC 2.3.1.16). Catalysed by acetyl-CoA acyltransferase: fadA5, fadA6_1, ltp1_1, fadA6_4, ltp1, fadA6_3, fadA6_2.
  3-Oxo-4,17-pregnadiene-20-carboxyl-CoA <=> 17-Hydroxy-3-oxo-4-pregnene-20-carboxyl-CoA. 3-Oxo-4,17-pregnadiene-20-carboxyl-CoA + H2O <=> 17-Hydroxy-3-oxo-4-pregnene-20-carboxyl-CoA (R13473, EC 4.2.1.-). Catalysed by 3-oxo-4,17-pregnadiene-20-carboxyl-CoA hydratase alpha subunit: MMAR_5029; 3-oxo-4,17-pregnadiene-20-carboxyl-CoA hydratase beta subunit: MMAR_5028.
  17-Hydroxy-3-oxo-4-pregnene-20-carboxyl-CoA <=> Androstenedione. 17-Hydroxy-3-oxo-4-pregnene-20-carboxyl-CoA <=> Androstenedione + Propanoyl-CoA (R13474, EC 4.1.3.-). Catalysed by 17-hydroxy-3-oxo-4-pregnene-20-carboxyl-CoA lyase: ltp2_1 (MMAR_5027).
  (2E)-3-[(3aS,4S,5R,7aS)-5-Hydroxy-7a-methyl-1-oxooctahydro-1H-inden-4-yl]prop-2-enoyl-CoA <=> 3-[(3aS,4S,5R,7aS)-5-Hydroxy-7a-methyl-1-oxooctahydro-1H-inden-4-yl]-3-hydroxypropanoyl-CoA. (2E)-3-[(3aS,4S,5R,7aS)-5-Hydroxy-7a-methyl-1-oxooctahydro-1H-inden-4-yl]prop-2-enoyl-CoA + H2O <=> 3-[(3aS,4S,5R,7aS)-5-Hydroxy-7a-methyl-1-oxooctahydro-1H-inden-4-yl]-3-hydroxypropanoyl-CoA (R13477, EC 4.2.1.-). Catalysed by enoyl-CoA hydratase: MMAR_0330.
  3-[(3aS,4S,5R,7aS)-5-Hydroxy-7a-methyl-1-oxooctahydro-1H-inden-4-yl]-3-oxopropanoyl-CoA <=> (3aS,4S,5R,7aS)-5-Hydroxy-7a-methyl-1-oxooctahydro-1H-indene-4-carboxyl-CoA + Acetyl-CoA. 3-[(3aS,4S,5R,7aS)-5-Hydroxy-7a-methyl-1-oxooctahydro-1H-inden-4-yl]-3-oxopropanoyl-CoA + CoA <=> (3aS,4S,5R,7aS)-5-Hydroxy-7a-methyl-1-oxooctahydro-1H-indene-4-carboxyl-CoA + Acetyl-CoA (R13479, EC 2.3.1.16). Catalysed by acetyl-CoA acyltransferase: fadA5, fadA6_1, ltp1_1, fadA6_4, ltp1, fadA6_3, fadA6_2.
  (3aS,4S,5R,7aS)-5-Hydroxy-7a-methyl-1-oxooctahydro-1H-indene-4-carboxyl-CoA <=> (7aS)-7a-Methyl-1,5-dioxo-2,3,5,6,7,7a-hexahydro-1H-indene-4-carboxyl-CoA (R13480). Catalysed by hydroxylacyl dehydrogenase: MMAR_5048; acyl-CoA dehydrogenase: MMAR_5042.
  (3R)-2-(2-carboxyethyl)-3-methyl-6-oxocyclohex-1-ene-1-carboxyl-CoA <=> 9-Carboxy-6-methyl-3,7-dioxononanoyl-CoA. (3R)-2-(2-carboxyethyl)-3-methyl-6-oxocyclohex-1-ene-1-carboxyl-CoA + H2O <=> 9-Carboxy-6-methyl-3,7-dioxononanoyl-CoA (R13482, EC 4.1.-.-). Catalysed by COCHEA-CoA hydrolase alpha subunit: MMAR_5040; COCHEA-CoA hydrolase beta subunit: MMAR_5041.
  9-Carboxy-6-methyl-3,7-dioxononanoyl-CoA <=> 7-Carboxy-4-methyl-5-oxoheptanoyl-CoA. 9-Carboxy-6-methyl-3,7-dioxononanoyl-CoA + CoA <=> 7-Carboxy-4-methyl-5-oxoheptanoyl-CoA + Acetyl-CoA (R13483, EC 2.3.1.16). Catalysed by acetyl-CoA acyltransferase: fadA5, fadA6_1, ltp1_1, fadA6_4, ltp1, fadA6_3, fadA6_2.

## Other genes on the map
  mcr (MMAR_4308): alpha-methylacyl-CoA racemase Mcr [K01796; EC 5.1.99.4]
  far (MMAR_4681): fatty-acid-CoA racemase Far [K01796; EC 5.1.99.4]
  MMAR_3155: ferredoxin [K04755]
  fadE28 (MMAR_5031): acyl-CoA dehydrogenase FadE28 [K22821; EC 1.3.99.-]
  fadE29 (MMAR_5030): acyl-CoA dehydrogenase FadE29 [K22822; EC 1.3.99.-]
  MMAR_5025: conserved hypothetical dehydratase (MaoC-like) [K28218; EC 4.2.1.-]
  fadE33 (MMAR_5053): acyl-CoA dehydrogenase FadE33 [K28221; EC 1.3.99.-]
  fadE30 (MMAR_5049): acyl-CoA dehydrogenase FadE30 [K28222; EC 1.3.99.-]
  MMAR_5036: short-chain type dehydrogenase/reductase [K28225; EC 1.1.-.-]
  echA20 (MMAR_5039): enoyl-CoA hydratase EchA20 [K28227; EC 4.1.-.-]
  fadE31 (MMAR_5051): acyl-CoA dehydrogenase FadE31 [K28230; EC 1.3.99.-]
  fadE32 (MMAR_5052): acyl-CoA dehydrogenase FadE32 [K28231; EC 1.3.99.-]
  echA13 (MMAR_2863): enoyl-CoA hydratase EchA13 [K28232; EC 4.2.1.-]
  echA13_1 (MMAR_4972): enoyl-CoA hydratase EchA13_1 [K28232; EC 4.2.1.-]

## Modules complete in this genome
  Pentose phosphate pathway (Pentose phosphate cycle) (M00004)
  Pentose phosphate pathway, oxidative phase, glucose-6P => ribulose-5P (M00006)
  Pentose phosphate pathway, non-oxidative phase, fructose-6P => ribose-5P (M00007)
  Assimilatory sulfate reduction, sulfate => H2S (M00176)
  Trans-cinnamate degradation, trans-cinnamate => acetyl-CoA (M00545)
  Phosphate acetyltransferase-acetate kinase pathway, acetyl-CoA => acetate (M00579)
  CAM (Crassulacean acid metabolism), dark (M00168)
  Methylcitrate cycle (M00982)

## Related pathways
  Glycolysis / Gluconeogenesis; Citrate cycle (TCA cycle); Pentose phosphate pathway; Fructose and mannose metabolism; Ascorbate and aldarate metabolism; Purine metabolism; Glycine, serine and threonine metabolism; Lysine biosynthesis; Lysine degradation; Tyrosine metabolism; Phenylalanine metabolism; Chlorocyclohexane and chlorobenzene degradation; Benzoate degradation; Bisphenol degradation; Fluorobenzoate degradation; Inositol phosphate metabolism; Pyruvate metabolism; Dioxin degradation; Xylene degradation; Toluene degradation; Chloroalkane and chloroalkene degradation; Naphthalene degradation; Aminobenzoate degradation; Glyoxylate and dicarboxylate metabolism; Nitrotoluene degradation; Styrene degradation; Methane metabolism; Vitamin B6 metabolism; Nicotinate and nicotinamide metabolism; Atrazine degradation; Limonene degradation; Pinene, camphor and geraniol degradation; Nitrogen metabolism; Sulfur metabolism; Caprolactam degradation; Steroid degradation
